iCN718 strain model 470.3044: Fructose and mannose metabolism
Organism: Acinetobacter baumannii strain 470.3044
6 reactions and 16 genes.

1. Fructose-1-phosphate kinase, EC 2.7.1.56
   ATP C10H12N5O13P3 + D-Fructose 1-phosphate -> ADP C10H12N5O10P2 + D-Fructose 1,6-bisphosphate + H+  (cytosol)
   Genes: ABAYE1613

2. D Fructose 1 phosphate D glyceraldehyde 3 phosphate lyase, EC 4.1.2.13
   D-Fructose 1-phosphate -> Dihydroxyacetone phosphate + D-Glyceraldehyde  (cytosol)
   Genes: ABAYE2088

3. L-fuculose 1-phosphate aldolase, EC 4.1.2.17
   L-Fuculose 1-phosphate <-> Dihydroxyacetone phosphate + L-Lactaldehyde  (cytosol)
   Genes: ABAYE3670

4. Phosphomannomutase, EC 5.4.2.8
   D-Mannose 1-phosphate <-> D-Mannose 6-phosphate  (cytosol)
   Genes: ABAYE2928 or ABAYE3800

5. Mannose-6-phosphate isomerase, EC 5.3.1.8
   D-Mannose 6-phosphate <-> D-Fructose 6-phosphate  (cytosol)

6. L-sorbosone dehydrogenase
   NADP+ + D-Sorbitol 6-phosphate <-> H+ + NADPH + Sorbose 1-phosphate  (cytosol)
   Genes: ABAYE0043 or ABAYE0109 or ABAYE0479 or ABAYE1356 or ABAYE2589 or ABAYE2607 or ABAYE2613 or ABAYE2618 or ABAYE2845 or ABAYE3187 or ABAYE3378